Reactions with no subsystem in Lactobacillus iners LEAF 3008A a
Subsystem of AGORA2 Lactobacillus iners LEAF 3008A a, a genome-scale metabolic model of Lactobacillus iners LEAF 3008A a, version 2.01. It holds 1 reaction.

1. bio1
   0.0030965 10-Formyltetrahydrofolate + 0.0030965 2-Demethylmenaquinone 8 + 0.0030965 5-Methyltetrahydrofolate + 0.0030965 acyl carrier protein + 0.025011 Peptidoglycan polymer (n subunits) + 0.0030965 Adenosylcobalamin + 0.42793 L-alanine + 0.0030965 S-Adenosyl-L-methionine + 0.2467 L-arginine + 0.20083 L-asparagine + 0.20083 L-aspartate + 40.1102 ATP + 0.0030965 calcium(2+) + 0.0030965 Chloride + 0.010648 cardiolipin (tetraoctadecanoyl, n-C18:0) + 0.010648 cardiolipin (14-methyl-hexadecanoyl, anteiso-C17) + 0.010648 cardiolipin (15-methyl-hexadecanoyl, iso-C17) + 0.0030965 Coenzyme A + 0.0030965 Co2+ + 0.084104 CTP + 0.0030965 Cu2+ + 0.076147 L-cysteine + 0.021632 dATP + 0.010415 dCTP + 0.010415 dGTP + DNA replication + 0.021632 dTTP + 0.0030965 Flavin adenine dinucleotide oxidized + 0.0030965 Fe2+ + 0.0030965 Fe3+ + 0.21909 L-glutamine + 0.21909 L-glutamate + 0.50987 Glycine + 0.001806 glycerol teichoic acid (n=45), linked, unsubstituted + 0.001806 glycerol teichoic acid (n=45), linked, D-ala substituted + 0.001806 glycerol teichoic acid (n=45), linked, glucose substituted + 0.0030965 Reduced glutathione + 0.13541 GTP + 35.5403 Water + 0.079264 L-histidine + 0.2418 L-isoleucine + 0.0030965 potassium + 0.37539 L-leucine + 0.28544 L-lysine + 0.1278 L-methionine + 0.0030965 magnesium + 0.0030965 Mn2+ + 0.0030965 Menaquinone 8 + 0.0030965 Nicotinamide adenine dinucleotide + 0.0030965 Nicotinamide adenine dinucleotide phosphate + 0.010648 phosphatidylethanolamine (dioctadecanoyl, n-C18:0) + 0.010648 Phosphatidylethanolamine (14-methyl-hexadecanoyl, anteiso-C17) + 0.010648 Phosphatidylethanolamine (15-methyl-hexadecanoyl, iso-C17) + 0.010648 Phosphatidylglycerol (dioctadecanoyl, n-C18:0) + 0.010648 Phosphatidylglycerol (14-methyl-hexadecanoyl, anteiso-C17) + 0.010648 Phosphatidylglycerol (15-methyl-hexadecanoyl, iso-C17) + 0.15452 L-phenylalanine + 0.0030965 Protoheme + 0.18435 L-proline + Protein biosynthesis + 0.0030965 Putrescine + 0.0030965 Pyridoxal 5-phosphate + 0.0030965 Ubiquinone-8 + 0.0030965 Riboflavin + RNA transcription + 0.17946 L-serine + 0.0030965 Siroheme + 0.0030965 sulfate + 0.0030965 Spermidine + 0.001885 minor teichoic acid (acetylgalactosamine glucose phosphate, n=30) + 0.0030965 5,6,7,8-Tetrahydrofolate + 0.0030965 Thiamine diphosphate + 0.21107 L-threonine + 0.047202 L-tryptophan + 0.12068 L-tyrosine + 0.025011 Undecaprenyl diphosphate + 0.090832 UTP + 0.35223 L-valine + 0.0030965 Zinc => 0.025011 Peptidoglycan polymer (n-1 subunits) + 40 ADP + 0.0030965 apoprotein + Produced biomass + 0.0030965 Cobinamide + 0.0030965 5,6-Dimethylbenzimidazole + 40 proton + 39.9969 hydrogenphosphate + 0.48461 Diphosphate  (cytoplasm)